AGORA2 Escherichia coli P0299438 11: genome-scale metabolic model of Escherichia coli P0299438 11 (version 2.01)
AGORA2 reconstructs the metabolism of human-associated microbes: drafts from KBase/ModelSEED refined with the DEMETER pipeline (Heinken et al. 2023, PMID 36658342).

The model has 3189 reactions, 2607 metabolites and 912 genes. Metabolites by compartment: cytosol 1499, extracellular space 554, periplasm 554.

Subsystems (reactions, genes):
- Transport, periplasmatic: 1144, 0
- Exchange/demand reaction: 576, 102
- Glycerophospholipid metabolism: 190, 28
- Drug metabolism: 185, 4
- Fatty acid synthesis: 126, 9
- Nucleotide interconversion: 77, 47
- Cell wall biosynthesis: 36, 23
- Reactions with no subsystem: 36, 11
- Arginine and proline metabolism: 35, 29
- Glycolysis/gluconeogenesis: 33, 41
- Lipopolysaccharide biosynthesis: 30, 22
- Valine, leucine, and isoleucine metabolism: 29, 31
- Ubiquinone and other terpenoid-quinone biosynthesis: 28, 19
- Phenylalanine metabolism: 26, 28
- Pentose phosphate pathway: 26, 20
- Citric acid cycle: 25, 34
- Pyruvate metabolism: 24, 35
- Folate metabolism: 24, 19
- Pyrimidine synthesis: 23, 17
- Methionine and cysteine metabolism: 20, 22
- Glycine, serine, alanine, and threonine metabolism: 20, 25
- Vitamin B12 metabolism: 20, 11
- Starch and sucrose metabolism: 20, 15
- Peptide metabolism: 18, 8
- NAD metabolism: 18, 16
- Fructose and mannose metabolism: 18, 16
- Biotin metabolism: 17, 9
- Glyoxylate and dicarboxylate metabolism: 17, 24
- Pentose and glucuronate interconversions: 16, 15
- Terpenoid backbone biosynthesis: 16, 9
- Tyrosine metabolism: 15, 15
- Lysine metabolism: 15, 13
- Purine catabolism: 15, 16
- Thiamine metabolism: 14, 14
- Vitamin B2 metabolism: 14, 13
- Vitamin B6 metabolism: 13, 12
- Aminosugar metabolism: 13, 12
- Purine synthesis: 13, 12
- CoA synthesis: 12, 10
- Histidine metabolism: 12, 9
- Pyrimidine catabolism: 12, 7
- Propanoate metabolism: 11, 14
- Glutamate metabolism: 11, 22
- Tryptophan metabolism: 11, 12
- Galactose metabolism: 11, 11
- Fatty acid oxidation: 10, 7
- Alanine and aspartate metabolism: 10, 14
- Butanoate metabolism: 9, 8
- Heme synthesis: 9, 8
- Glutathione metabolism: 8, 13
- Sulfur metabolism: 8, 10
- Urea cycle: 7, 10
- Ascorbate and aldarate metabolism: 6, 4
- Nitrogen metabolism: 6, 3
- Unassigned: 5, 3
- Nucleotide salvage pathway: 4, 4
- Others: 4, 4
- Cholesterol metabolism: 4, 3
- Bile acid metabolism: 3, 0
- Tetrahydrobiopterin metabolism: 3, 2
- Plant polysaccharide degradation: 3, 1
- Inositol phosphate metabolism: 3, 1
- ROS detoxification: 3, 6
- Aminobenzoate degradation: 2, 2
- Beta-alanine metabolism: 2, 2
- Biosynthesis of siderophore group nonribosomal peptides: 2, 2
- Nucleotide sugar metabolism: 2, 5
- tRNA Charging: 2, 2
- Carbon fixation pathways in prokaryotes: 1, 2
- Benzoate degradation: 1, 0
- Transport, extracellular: 1, 0
- Heparan sulfate degradation: 1, 1
- Miscellaneous: 1, 2
- Squalene and cholesterol synthesis: 1, 1
- Oxidative phosphorylation: 1, 1
- Selenoamino acid metabolism: 1, 1
- Naphthalene degradation: 1, 1